Reactions with no subsystem in an organism that the file does not name (part 5 of 7)
Subsystem of ecMouseGEM_batch (ecModels, model), a genome-scale metabolic model of an organism that the file does not name. It holds 3021 reactions and 3011 genes.

reaction | equation | compartment | EC | gene rule | PMID
draw_prot_Q8BWF0 | 55.9676 prot_pool → prot_Q8BWF0 | cytosol | - | Aldh5a1 | -
draw_prot_Q8BWJ3 | 138.491 prot_pool → prot_Q8BWJ3 | cytosol | - | Phka2 | -
draw_prot_Q8BWM0 | 43.3235 prot_pool → prot_Q8BWM0 | cytosol | - | Ptges2 | -
draw_prot_Q8BWN8 | 46.4803 prot_pool → prot_Q8BWN8 | cytosol | - | Acot4 | -
draw_prot_Q8BWP8 | 47.3839 prot_pool → prot_Q8BWP8 | cytosol | - | B3gnt6 | -
draw_prot_Q8BWQ1 | 61.1188 prot_pool → prot_Q8BWQ1 | cytosol | - | Ugt2a3 | -
draw_prot_Q8BWQ4 | 87.1417 prot_pool → prot_Q8BWQ4 | cytosol | - | Cmtr2 | -
draw_prot_Q8BWR4 | 139.951 prot_pool → prot_Q8BWR4 | cytosol | - | Usp40 | -
draw_prot_Q8BWT1 | 41.8295 prot_pool → prot_Q8BWT1 | cytosol | - | Acaa2 | -
draw_prot_Q8BWU8 | 55.4959 prot_pool → prot_Q8BWU8 | cytosol | - | Etnppl | -
draw_prot_Q8BWW9 | 111.606 prot_pool → prot_Q8BWW9 | cytosol | - | Pkn2 | -
draw_prot_Q8BX05 | 59.8118 prot_pool → prot_Q8BX05 | cytosol | - | Gk5 | -
draw_prot_Q8BX07 | 30.5456 prot_pool → prot_Q8BX07 | cytosol | - | Ctdsp2 | -
draw_prot_Q8BX10 | 31.9941 prot_pool → prot_Q8BX10 | cytosol | - | Pgam5 | -
draw_prot_Q8BX37 | 50.6624 prot_pool → prot_Q8BX37 | cytosol | - | Acp7 | -
draw_prot_Q8BX80 | 82.9447 prot_pool → prot_Q8BX80 | cytosol | - | Engase | -
draw_prot_Q8BXA7 | 145.946 prot_pool → prot_Q8BXA7 | cytosol | - | Phlpp2 | -
draw_prot_Q8BXN7 | 40.918 prot_pool → prot_Q8BXN7 | cytosol | - | Ppm1k | -
draw_prot_Q8BXQ2 | 65.7041 prot_pool → prot_Q8BXQ2 | cytosol | - | Pigt | -
draw_prot_Q8BXZ1 | 51.8475 prot_pool → prot_Q8BXZ1 | cytosol | - | Tmx3 | -
draw_prot_Q8BY71 | 49.2777 prot_pool → prot_Q8BY71 | cytosol | - | Hat1 | -
draw_prot_Q8BY87 | 157.454 prot_pool → prot_Q8BY87 | cytosol | - | Usp47 | -
draw_prot_Q8BYB9 | 46.3791 prot_pool → prot_Q8BYB9 | cytosol | - | Poglut1 | -
draw_prot_Q8BYC6 | 105.335 prot_pool → prot_Q8BYC6 | cytosol | - | Taok3 | -
draw_prot_Q8BYG9 | 109.099 prot_pool → prot_Q8BYG9 | cytosol | - | Epha10 | -
draw_prot_Q8BYH3 | 54.2602 prot_pool → prot_Q8BYH3 | cytosol | - | Trmt13 | -
draw_prot_Q8BYH8 | 323.858 prot_pool → prot_Q8BYH8 | cytosol | - | Chd9 | -
draw_prot_Q8BYI6 | 60.2532 prot_pool → prot_Q8BYI6 | cytosol | - | Lpcat2 | -
draw_prot_Q8BYK4 | 35.2917 prot_pool → prot_Q8BYK4 | cytosol | - | Rdh12 | -
draw_prot_Q8BYN3 | 46.145 prot_pool → prot_Q8BYN3 | cytosol | - | Itpk1 | -
draw_prot_Q8BYR1 | 75.2947 prot_pool → prot_Q8BYR1 | cytosol | - | Lcmt2 | -
draw_prot_Q8BYR2 | 126.257 prot_pool → prot_Q8BYR2 | cytosol | - | Lats1 | -
draw_prot_Q8BZ03 | 96.5413 prot_pool → prot_Q8BZ03 | cytosol | - | Prkd2 | -
draw_prot_Q8BZ20 | 79.9159 prot_pool → prot_Q8BZ20 | cytosol | - | Parp12 | -
draw_prot_Q8BZ21 | 224.917 prot_pool → prot_Q8BZ21 | cytosol | - | Kat6a | -
draw_prot_Q8BZ98 | 97.1897 prot_pool → prot_Q8BZ98 | cytosol | - | Dnm3 | -
draw_prot_Q8BZA9 | 29.1903 prot_pool → prot_Q8BZA9 | cytosol | - | Tigar | -
draw_prot_Q8BZB2 | 22.344 prot_pool → prot_Q8BZB2 | cytosol | - | Ppcdc | -
draw_prot_Q8BZF8 | 62.2196 prot_pool → prot_Q8BZF8 | cytosol | - | Pgm5 | -
draw_prot_Q8BZH1 | 75.5901 prot_pool → prot_Q8BZH1 | cytosol | - | Tgm4 | -
draw_prot_Q8BZL1 | 52.4262 prot_pool → prot_Q8BZL1 | cytosol | - | Neu4 | -
draw_prot_Q8BZN4 | 70.6748 prot_pool → prot_Q8BZN4 | cytosol | - | Nuak2 | -
draw_prot_Q8BZT2 | 80.066 prot_pool → prot_Q8BZT2 | cytosol | - | Sh3rf2 | -
draw_prot_Q8BZT7 | 56.687 prot_pool → prot_Q8BZT7 | cytosol | - | Pla2g3 | -
draw_prot_Q8BZZ3 | 104.692 prot_pool → prot_Q8BZZ3 | cytosol | - | Wwp1 | -
draw_prot_Q8C015 | 80.9478 prot_pool → prot_Q8C015 | cytosol | - | Pak5 | -
draw_prot_Q8C025 | 44.6072 prot_pool → prot_Q8C025 | cytosol | - | Chpt1 | -
draw_prot_Q8C050 | 96.5825 prot_pool → prot_Q8C050 | cytosol | - | Rps6ka5 | -
draw_prot_Q8C078 | 64.6171 prot_pool → prot_Q8C078 | cytosol | - | Camkk2 | -
draw_prot_Q8C0C7 | 57.5983 prot_pool → prot_Q8C0C7 | cytosol | - | Farsa | -
draw_prot_Q8C0D5 | 125.776 prot_pool → prot_Q8C0D5 | cytosol | - | Efl1 | -
draw_prot_Q8C0I1 | 71.6828 prot_pool → prot_Q8C0I1 | cytosol | - | Agps | -
draw_prot_Q8C0L9 | 76.5785 prot_pool → prot_Q8C0L9 | cytosol | - | Gpcpd1 | -
draw_prot_Q8C0M9 | 33.9496 prot_pool → prot_Q8C0M9 | cytosol | - | Asrgl1 | -
draw_prot_Q8C0N2 | 48.9999 prot_pool → prot_Q8C0N2 | cytosol | - | Gpat3 | -
draw_prot_Q8C0P0 | 95.9741 prot_pool → prot_Q8C0P0 | cytosol | - | Mastl | -
draw_prot_Q8C0Q4 | 71.647 prot_pool → prot_Q8C0Q4 | cytosol | - | Nek11 | -
draw_prot_Q8C0R0 | 110.062 prot_pool → prot_Q8C0R0 | cytosol | - | Usp37 | -
draw_prot_Q8C0T9 | 186.41 prot_pool → prot_Q8C0T9 | cytosol | - | Adcy10 | -
draw_prot_Q8C0V0 | 86.6227 prot_pool → prot_Q8C0V0 | cytosol | - | Tlk1 | -
draw_prot_Q8C102 | 105.779 prot_pool → prot_Q8C102 | cytosol | - | Galnt5 | -
draw_prot_Q8C120 | 93.1294 prot_pool → prot_Q8C120 | cytosol | - | Sh3rf3 | -
draw_prot_Q8C172 | 44.8123 prot_pool → prot_Q8C172 | cytosol | - | Cers6 | -
draw_prot_Q8C196 | 164.616 prot_pool → prot_Q8C196 | cytosol | - | Cps1 | -
draw_prot_Q8C1A3 | 77.5174 prot_pool → prot_Q8C1A3 | cytosol | - | Mtrr | -
draw_prot_Q8C1A5 | 78.0252 prot_pool → prot_Q8C1A5 | cytosol | - | Thop1 | -
draw_prot_Q8C1B2 | 75.9 prot_pool → prot_Q8C1B2 | cytosol | - | Tiparp | -
draw_prot_Q8C1F4 | 62.5294 prot_pool → prot_Q8C1F4 | cytosol | - | Csgalnact2 | -
draw_prot_Q8C1Z8 | 37.9653 prot_pool → prot_Q8C1Z8 | cytosol | - | Trmt10a | -
draw_prot_Q8C255 | 52.6639 prot_pool → prot_Q8C255 | cytosol | - | Dpep2 | -
draw_prot_Q8C267 | 80.6354 prot_pool → prot_Q8C267 | cytosol | - | Setdb2 | -
draw_prot_Q8C2R7 | 49.7884 prot_pool → prot_Q8C2R7 | cytosol | - | Pigm | -
draw_prot_Q8C2S0 | 80.4783 prot_pool → prot_Q8C2S0 | cytosol | - | Usp44 | -
draw_prot_Q8C2S7 | 55.625 prot_pool → prot_Q8C2S7 | cytosol | - | Amigo3 | -
draw_prot_Q8C398 | 56.8399 prot_pool → prot_Q8C398 | cytosol | - | Pigw | -
draw_prot_Q8C3P7 | 64.6157 prot_pool → prot_Q8C3P7 | cytosol | - | Mettl3 | -
draw_prot_Q8C432 | 27.4439 prot_pool → prot_Q8C432 | cytosol | - | Rnf182 | -
draw_prot_Q8C436 | 25.535 prot_pool → prot_Q8C436 | cytosol | - | Vcpkmt | -
draw_prot_Q8C4X2 | 48.9375 prot_pool → prot_Q8C4X2 | cytosol | - | Csnk1g3 | -
draw_prot_Q8C570 | 40.9648 prot_pool → prot_Q8C570 | cytosol | - | Rae1 | -
draw_prot_Q8C581 | 18.0845 prot_pool → prot_Q8C581 | cytosol | - | Tmem91 | -
draw_prot_Q8C5H8 | 50.8581 prot_pool → prot_Q8C5H8 | cytosol | - | Nadk2 | -
draw_prot_Q8C5L6 | 54.1584 prot_pool → prot_Q8C5L6 | cytosol | - | Inpp5k | -
draw_prot_Q8C6G1 | 28.239 prot_pool → prot_Q8C6G1 | cytosol | - | Cfap410 | -
draw_prot_Q8C6M1 | 102.139 prot_pool → prot_Q8C6M1 | cytosol | - | Usp20 | -
draw_prot_Q8C767 | 32.4325 prot_pool → prot_Q8C767 | cytosol | - | Ppp1r3b | -
draw_prot_Q8C7G5 | 41.2619 prot_pool → prot_Q8C7G5 | cytosol | - | Apoa5 | -
draw_prot_Q8C7H1 | 45.9321 prot_pool → prot_Q8C7H1 | cytosol | - | Mmaa | -
draw_prot_Q8C7R4 | 117.965 prot_pool → prot_Q8C7R4 | cytosol | - | Uba6 | -
draw_prot_Q8C7U7 | 71.5363 prot_pool → prot_Q8C7U7 | cytosol | - | Galnt6 | -
draw_prot_Q8C863 | 98.9924 prot_pool → prot_Q8C863 | cytosol | - | Itch | -
draw_prot_Q8C878 | 51.7368 prot_pool → prot_Q8C878 | cytosol | - | Uba3 | -
draw_prot_Q8CA95 | 89.4067 prot_pool → prot_Q8CA95 | cytosol | - | Pde10a | -
draw_prot_Q8CAA7 | 70.2786 prot_pool → prot_Q8CAA7 | cytosol | - | Pgm2l1 | -
draw_prot_Q8CAS9 | 96.6578 prot_pool → prot_Q8CAS9 | cytosol | - | Parp9 | -
draw_prot_Q8CBF3 | 109.88 prot_pool → prot_Q8CBF3 | cytosol | - | Ephb1 | -
draw_prot_Q8CBH7 | 44.2233 prot_pool → prot_Q8CBH7 | cytosol | - | Marchf11 | -
draw_prot_Q8CBQ5 | 53.4774 prot_pool → prot_Q8CBQ5 | cytosol | - | Pi4k2b | -
draw_prot_Q8CC86 | 58.2651 prot_pool → prot_Q8CC86 | cytosol | - | Naprt | -
draw_prot_Q8CCT7 | 39.1821 prot_pool → prot_Q8CCT7 | cytosol | - | Nsun3 | -
draw_prot_Q8CDA1 | 127.607 prot_pool → prot_Q8CDA1 | cytosol | - | Inpp5f | -
draw_prot_Q8CDB0 | 51.6323 prot_pool → prot_Q8CDB0 | cytosol | - | Mknk2 | -
draw_prot_Q8CDU6 | 87.7721 prot_pool → prot_Q8CDU6 | cytosol | - | Hectd2 | -
draw_prot_Q8CE08 | 43.7167 prot_pool → prot_Q8CE08 | cytosol | - | Acpp | -
draw_prot_Q8CE90 | 59.3122 prot_pool → prot_Q8CE90 | cytosol | - | Map2k7 | -
draw_prot_Q8CEC0 | 84.9371 prot_pool → prot_Q8CEC0 | cytosol | - | Nup88 | -
draw_prot_Q8CEC6 | 73.3838 prot_pool → prot_Q8CEC6 | cytosol | - | Ppwd1 | -
draw_prot_Q8CEE6 | 151.249 prot_pool → prot_Q8CEE6 | cytosol | - | Pask | -
draw_prot_Q8CEE7 | 36.4637 prot_pool → prot_Q8CEE7 | cytosol | - | Rdh13 | -
draw_prot_Q8CEG8 | 49.5981 prot_pool → prot_Q8CEG8 | cytosol | - | Usp27x | -
draw_prot_Q8CEQ0 | 41.0231 prot_pool → prot_Q8CEQ0 | cytosol | - | Cdkl1 | -
draw_prot_Q8CES0 | 39.4325 prot_pool → prot_Q8CES0 | cytosol | - | Naa30 | -
draw_prot_Q8CF93 | 63.982 prot_pool → prot_Q8CF93 | cytosol | - | Galnt13 | -
draw_prot_Q8CFA1 | 69.0463 prot_pool → prot_Q8CFA1 | cytosol | - | Irak2 | -
draw_prot_Q8CFA2 | 44.0086 prot_pool → prot_Q8CFA2 | cytosol | - | Amt | -
draw_prot_Q8CFE6 | 55.5029 prot_pool → prot_Q8CFE6 | cytosol | - | Sat2 | -
draw_prot_Q8CFF0 | 38.7364 prot_pool → prot_Q8CFF0 | cytosol | - | Parp11 | -
draw_prot_Q8CFH6 | 104.198 prot_pool → prot_Q8CFH6 | cytosol | - | Sik2 | -
draw_prot_Q8CFI0 | 115.418 prot_pool → prot_Q8CFI0 | cytosol | - | Nedd4l | -
draw_prot_Q8CFI2 | 26.6214 prot_pool → prot_Q8CFI2 | cytosol | - | Cdc34 | -
draw_prot_Q8CFI7 | 133.91 prot_pool → prot_Q8CFI7 | cytosol | - | Polr2b | -
draw_prot_Q8CFT2 | 215.351 prot_pool → prot_Q8CFT2 | cytosol | - | Setd1b | -
draw_prot_Q8CFV9 | 17.4367 prot_pool → prot_Q8CFV9 | cytosol | - | Rfk | -
draw_prot_Q8CFX1 | 88.927 prot_pool → prot_Q8CFX1 | cytosol | - | H6pd | -
draw_prot_Q8CFY5 | 48.8835 prot_pool → prot_Q8CFY5 | cytosol | - | Cox10 | -
draw_prot_Q8CG03 | 98.4065 prot_pool → prot_Q8CG03 | cytosol | - | Pde5a | -
draw_prot_Q8CG76 | 40.6118 prot_pool → prot_Q8CG76 | cytosol | - | Akr7a5 | -
draw_prot_Q8CGA0 | 49.6106 prot_pool → prot_Q8CGA0 | cytosol | - | Ppm1f | -
draw_prot_Q8CGB6 | 152.012 prot_pool → prot_Q8CGB6 | cytosol | - | Tns2 | -
draw_prot_Q8CGC7 | 170.077 prot_pool → prot_Q8CGC7 | cytosol | - | Eprs | -
draw_prot_Q8CGN5 | 55.5955 prot_pool → prot_Q8CGN5 | cytosol | - | Plin1 | -
draw_prot_Q8CGR7 | 35.755 prot_pool → prot_Q8CGR7 | cytosol | - | Upp2 | -
draw_prot_Q8CGS6 | 280.712 prot_pool → prot_Q8CGS6 | cytosol | - | Polq | -
draw_prot_Q8CGV2 | 55.8579 prot_pool → prot_Q8CGV2 | cytosol | - | Tph2 | -
draw_prot_Q8CGY8 | 116.951 prot_pool → prot_Q8CGY8 | cytosol | - | Ogt | -
draw_prot_Q8CH72 | 72.0569 prot_pool → prot_Q8CH72 | cytosol | - | Trim32 | -
draw_prot_Q8CHC4 | 172.616 prot_pool → prot_Q8CHC4 | cytosol | - | Synj1 | -
draw_prot_Q8CHE4 | 182.366 prot_pool → prot_Q8CHE4 | cytosol | - | Phlpp1 | -
draw_prot_Q8CHK3 | 53.4353 prot_pool → prot_Q8CHK3 | cytosol | - | Mboat7 | -
draw_prot_Q8CHK4 | 58.5975 prot_pool → prot_Q8CHK4 | cytosol | - | Kat5 | -
draw_prot_Q8CHP8 | 34.5404 prot_pool → prot_Q8CHP8 | cytosol | - | Pgp | -
draw_prot_Q8CHR6 | 111.253 prot_pool → prot_Q8CHR6 | cytosol | - | Dpyd | -
draw_prot_Q8CHT0 | 61.84 prot_pool → prot_Q8CHT0 | cytosol | - | Aldh4a1 | -
draw_prot_Q8CI15 | 42.443 prot_pool → prot_Q8CI15 | cytosol | - | Sphk1 | -
draw_prot_Q8CI85 | 39.695 prot_pool → prot_Q8CI85 | cytosol | - | Car12 | -
draw_prot_Q8CI94 | 96.729 prot_pool → prot_Q8CI94 | cytosol | - | Pygb | -
draw_prot_Q8CIB9 | 67.2724 prot_pool → prot_Q8CIB9 | cytosol | - | Esco2 | -
draw_prot_Q8CIC2 | 44.3368 prot_pool → prot_Q8CIC2 | cytosol | - | Nupl2 | -
draw_prot_Q8CIE4 | 103.678 prot_pool → prot_Q8CIE4 | cytosol | - | Parp10 | -
draw_prot_Q8CIF4 | 58.1537 prot_pool → prot_Q8CIF4 | cytosol | - | Btd | -
draw_prot_Q8CIG8 | 72.6791 prot_pool → prot_Q8CIG8 | cytosol | - | Prmt5 | -
draw_prot_Q8CIH5 | 147.59 prot_pool → prot_Q8CIH5 | cytosol | - | Plcg2 | -
draw_prot_Q8CIK8 | 84.3114 prot_pool → prot_Q8CIK8 | cytosol | - | Rfwd3 | -
draw_prot_Q8CIN4 | 57.9298 prot_pool → prot_Q8CIN4 | cytosol | - | Pak2 | -
draw_prot_Q8CIP4 | 82.6432 prot_pool → prot_Q8CIP4 | cytosol | - | Mark4 | -
draw_prot_Q8CIR4 | 232.886 prot_pool → prot_Q8CIR4 | cytosol | - | Trpm6 | -
draw_prot_Q8CIX8 | 62.1637 prot_pool → prot_Q8CIX8 | cytosol | - | Lgsn | -
draw_prot_Q8CJF7 | 247.644 prot_pool → prot_Q8CJF7 | cytosol | - | Ahctf1 | -
draw_prot_Q8JZK9 | 57.5684 prot_pool → prot_Q8JZK9 | cytosol | - | Hmgcs1 | -
draw_prot_Q8JZL3 | 24.2641 prot_pool → prot_Q8JZL3 | cytosol | - | Thtpa | -
draw_prot_Q8JZM0 | 38.9612 prot_pool → prot_Q8JZM0 | cytosol | - | Tfb1m | -
draw_prot_Q8JZN5 | 68.7214 prot_pool → prot_Q8JZN5 | cytosol | - | Acad9 | -
draw_prot_Q8JZQ5 | 85.4226 prot_pool → prot_Q8JZQ5 | cytosol | - | Aoc1 | -
draw_prot_Q8JZR0 | 76.2055 prot_pool → prot_Q8JZR0 | cytosol | - | Acsl5 | -
draw_prot_Q8JZS7 | 36.6497 prot_pool → prot_Q8JZS7 | cytosol | - | Hmgcll1 | -
draw_prot_Q8JZV7 | 43.5003 prot_pool → prot_Q8JZV7 | cytosol | - | Amdhd2 | -
draw_prot_Q8JZV9 | 26.7526 prot_pool → prot_Q8JZV9 | cytosol | - | Bdh2 | -
draw_prot_Q8JZZ0 | 59.6721 prot_pool → prot_Q8JZZ0 | cytosol | - | Ugt3a2 | -
draw_prot_Q8K009 | 101.589 prot_pool → prot_Q8K009 | cytosol | - | Aldh1l2 | -
draw_prot_Q8K010 | 137.61 prot_pool → prot_Q8K010 | cytosol | - | Oplah | -
draw_prot_Q8K045 | 97.8809 prot_pool → prot_Q8K045 | cytosol | - | Pkn3 | -
draw_prot_Q8K093 | 117.457 prot_pool → prot_Q8K093 | cytosol | - | Trhde | -
draw_prot_Q8K0C4 | 56.7751 prot_pool → prot_Q8K0C4 | cytosol | - | Cyp51 | -
draw_prot_Q8K0C9 | 41.9843 prot_pool → prot_Q8K0C9 | cytosol | - | Gmds | -
draw_prot_Q8K0D0 | 59.5057 prot_pool → prot_Q8K0D0 | cytosol | - | Cdk17 | -
draw_prot_Q8K0D5 | 83.5487 prot_pool → prot_Q8K0D5 | cytosol | - | Gfm1 | -
draw_prot_Q8K0J2 | 45.3782 prot_pool → prot_Q8K0J2 | cytosol | - | B3gnt7 | -
draw_prot_Q8K0L2 | 54.6499 prot_pool → prot_Q8K0L2 | cytosol | - | Entpd8 | -
draw_prot_Q8K0L3 | 64.2686 prot_pool → prot_Q8K0L3 | cytosol | - | Acsm2 | -
draw_prot_Q8K157 | 37.798 prot_pool → prot_Q8K157 | cytosol | - | Galm | -
draw_prot_Q8K183 | 35.0149 prot_pool → prot_Q8K183 | cytosol | - | Pdxk | -
draw_prot_Q8K1A0 | 23.6622 prot_pool → prot_Q8K1A0 | cytosol | - | Mettl5 | -
draw_prot_Q8K1B9 | 71.0957 prot_pool → prot_Q8K1B9 | cytosol | - | Galnt18 | -
draw_prot_Q8K1J6 | 49.8947 prot_pool → prot_Q8K1J6 | cytosol | - | Trnt1 | -
draw_prot_Q8K1M6 | 82.6574 prot_pool → prot_Q8K1M6 | cytosol | - | Dnm1l | -
draw_prot_Q8K1N1 | 87.3804 prot_pool → prot_Q8K1N1 | cytosol | - | Pnpla8 | -
draw_prot_Q8K1R7 | 107.143 prot_pool → prot_Q8K1R7 | cytosol | - | Nek9 | -
draw_prot_Q8K1Y2 | 100.077 prot_pool → prot_Q8K1Y2 | cytosol | - | Prkd3 | -
draw_prot_Q8K202 | 54.0335 prot_pool → prot_Q8K202 | cytosol | - | Polr1e | -
draw_prot_Q8K224 | 115.418 prot_pool → prot_Q8K224 | cytosol | - | Nat10 | -
draw_prot_Q8K274 | 34.4679 prot_pool → prot_Q8K274 | cytosol | - | Fn3krp | -
draw_prot_Q8K296 | 133.839 prot_pool → prot_Q8K296 | cytosol | - | Mtmr3 | -
draw_prot_Q8K297 | 71.0601 prot_pool → prot_Q8K297 | cytosol | - | Colgalt1 | -
draw_prot_Q8K2B3 | 72.5847 prot_pool → prot_Q8K2B3 | cytosol | - | Sdha | -
draw_prot_Q8K2C6 | 34.134 prot_pool → prot_Q8K2C6 | cytosol | - | Sirt5 | -
draw_prot_Q8K2C8 | 52.1808 prot_pool → prot_Q8K2C8 | cytosol | - | Gpat4 | -
draw_prot_Q8K2C9 | 43.1309 prot_pool → prot_Q8K2C9 | cytosol | - | Hacd3 | -
draw_prot_Q8K2D6 | 20.0588 prot_pool → prot_Q8K2D6 | cytosol | - | Dctd | -
draw_prot_Q8K2I1 | 48.8193 prot_pool → prot_Q8K2I1 | cytosol | - | Fntb | -
draw_prot_Q8K2I3 | 60.9738 prot_pool → prot_Q8K2I3 | cytosol | - | Fmo2 | -
draw_prot_Q8K2I4 | 100.83 prot_pool → prot_Q8K2I4 | cytosol | - | Manba | -
draw_prot_Q8K2J0 | 88.6059 prot_pool → prot_Q8K2J0 | cytosol | - | Plcd3 | -
draw_prot_Q8K2P7 | 53.7948 prot_pool → prot_Q8K2P7 | cytosol | - | Nat2 | -
draw_prot_Q8K2Q2 | 28.5992 prot_pool → prot_Q8K2Q2 | cytosol | - | Gsto2 | -
draw_prot_Q8K2Z8 | 42.935 prot_pool → prot_Q8K2Z8 | cytosol | - | Ube2q2 | -
draw_prot_Q8K330 | 72.2271 prot_pool → prot_Q8K330 | cytosol | - | Ssh3 | -
draw_prot_Q8K337 | 112.761 prot_pool → prot_Q8K337 | cytosol | - | Inpp5b | -
draw_prot_Q8K348 | 54.6999 prot_pool → prot_Q8K348 | cytosol | - | Acvr1c | -
draw_prot_Q8K354 | 30.9531 prot_pool → prot_Q8K354 | cytosol | - | Cbr3 | -
draw_prot_Q8K358 | 49.8038 prot_pool → prot_Q8K358 | cytosol | - | Pigu | -
draw_prot_Q8K370 | 118.978 prot_pool → prot_Q8K370 | cytosol | - | Acad10 | -
draw_prot_Q8K387 | 90.3601 prot_pool → prot_Q8K387 | cytosol | - | Usp45 | -
draw_prot_Q8K394 | 125.771 prot_pool → prot_Q8K394 | cytosol | - | Plcl2 | -
draw_prot_Q8K3A9 | 72.0499 prot_pool → prot_Q8K3A9 | cytosol | - | Mepce | -
draw_prot_Q8K3F7 | 41.4613 prot_pool → prot_Q8K3F7 | cytosol | - | Tdh | -
draw_prot_Q8K3G5 | 50.8294 prot_pool → prot_Q8K3G5 | cytosol | - | Vrk3 | -
draw_prot_Q8K3H5 | 184.728 prot_pool → prot_Q8K3H5 | cytosol | - | Myo3a | -
draw_prot_Q8K3J1 | 24.0381 prot_pool → prot_Q8K3J1 | cytosol | - | Ndufs8 | -
draw_prot_Q8K3K7 | 31.0104 prot_pool → prot_Q8K3K7 | cytosol | - | Agpat2 | -
draw_prot_Q8K3P0 | 35.1483 prot_pool → prot_Q8K3P0 | cytosol | - | Sdr9c7 | -
draw_prot_Q8K3R3 | 92.6932 prot_pool → prot_Q8K3R3 | cytosol | - | Plcd4 | -
draw_prot_Q8K3V4 | 76.7777 prot_pool → prot_Q8K3V4 | cytosol | - | Padi6 | -
draw_prot_Q8K3W0 | 43.5442 prot_pool → prot_Q8K3W0 | cytosol | - | Babam2 | -
draw_prot_Q8K3Z9 | 121.022 prot_pool → prot_Q8K3Z9 | cytosol | - | Pom121 | -
draw_prot_Q8K409 | 38.2873 prot_pool → prot_Q8K409 | cytosol | - | Polb | -
draw_prot_Q8K440 | 183.037 prot_pool → prot_Q8K440 | cytosol | - | Abca8b | -
draw_prot_Q8K4B2 | 68.4547 prot_pool → prot_Q8K4B2 | cytosol | - | Irak3 | -
draw_prot_Q8K4D7 | 74.613 prot_pool → prot_Q8K4D7 | cytosol | - | Plcz1 | -
draw_prot_Q8K4F6 | 51.0293 prot_pool → prot_Q8K4F6 | cytosol | - | Nsun5 | -
draw_prot_Q8K4H1 | 34.2286 prot_pool → prot_Q8K4H1 | cytosol | - | Afmid | -
draw_prot_Q8K4K2 | 39.0227 prot_pool → prot_Q8K4K2 | cytosol | - | Trib3 | -
draw_prot_Q8K4K6 | 60.091 prot_pool → prot_Q8K4K6 | cytosol | - | Pank1 | -
draw_prot_Q8K4P8 | 179.466 prot_pool → prot_Q8K4P8 | cytosol | - | Hecw1 | -
draw_prot_Q8K4Q7 | 59.8425 prot_pool → prot_Q8K4Q7 | cytosol | - | Cerk | -
draw_prot_Q8K4S1 | 255.045 prot_pool → prot_Q8K4S1 | cytosol | - | Plce1 | -
draw_prot_Q8K4T5 | 24.1803 prot_pool → prot_Q8K4T5 | cytosol | - | Dusp19 | -
draw_prot_Q8K4X7 | 43.81 prot_pool → prot_Q8K4X7 | cytosol | - | Agpat4 | -
draw_prot_Q8K592 | 61.1944 prot_pool → prot_Q8K592 | cytosol | - | Amhr2 | -
draw_prot_Q8QZR1 | 50.5648 prot_pool → prot_Q8QZR1 | cytosol | - | Tat | -
draw_prot_Q8QZR5 | 55.1422 prot_pool → prot_Q8QZR5 | cytosol | - | Gpt | -
draw_prot_Q8QZS1 | 43.0373 prot_pool → prot_Q8QZS1 | cytosol | - | Hibch | -
draw_prot_Q8QZT1 | 44.8158 prot_pool → prot_Q8QZT1 | cytosol | - | Acat1 | -
draw_prot_Q8QZV4 | 55.2623 prot_pool → prot_Q8QZV4 | cytosol | - | Stk32c | -
draw_prot_Q8QZX0 | 45.6956 prot_pool → prot_Q8QZX0 | cytosol | - | Sbk1 | -
draw_prot_Q8QZY2 | 55.2926 prot_pool → prot_Q8QZY2 | cytosol | - | Glyctk | -
draw_prot_Q8R000 | 37.7589 prot_pool → prot_Q8R000 | cytosol | - | Slc51a | -
draw_prot_Q8R035 | 23.4768 prot_pool → prot_Q8R035 | cytosol | - | Mrpl58 | -
draw_prot_Q8R059 | 38.2241 prot_pool → prot_Q8R059 | cytosol | - | Gale | -
draw_prot_Q8R071 | 50.9344 prot_pool → prot_Q8R071 | cytosol | - | Itpka | -
draw_prot_Q8R086 | 60.7554 prot_pool → prot_Q8R086 | cytosol | - | Suox | -
draw_prot_Q8R087 | 37.754 prot_pool → prot_Q8R087 | cytosol | - | B4galt7 | -
draw_prot_Q8R0C0 | 25.1354 prot_pool → prot_Q8R0C0 | cytosol | - | Polr3gl | -
draw_prot_Q8R0F6 | 42.774 prot_pool → prot_Q8R0F6 | cytosol | - | Ilkap | -
draw_prot_Q8R0G9 | 128.619 prot_pool → prot_Q8R0G9 | cytosol | - | Nup133 | -
draw_prot_Q8R0I0 | 92.3666 prot_pool → prot_Q8R0I0 | cytosol | - | Ace2 | -
draw_prot_Q8R0N6 | 49.9369 prot_pool → prot_Q8R0N6 | cytosol | - | Adhfe1 | -
draw_prot_Q8R0N9 | 52.9785 prot_pool → prot_Q8R0N9 | cytosol | - | Zdhhc1 | -
draw_prot_Q8R0V5 | 45.2551 prot_pool → prot_Q8R0V5 | cytosol | - | Ido2 | -
draw_prot_Q8R0X7 | 63.6765 prot_pool → prot_Q8R0X7 | cytosol | - | Sgpl1 | -
draw_prot_Q8R0Y6 | 98.7081 prot_pool → prot_Q8R0Y6 | cytosol | - | Aldh1l1 | -
draw_prot_Q8R104 | 36.6143 prot_pool → prot_Q8R104 | cytosol | - | Sirt3 | -
draw_prot_Q8R123 | 54.766 prot_pool → prot_Q8R123 | cytosol | - | Flad1 | -
draw_prot_Q8R127 | 47.1288 prot_pool → prot_Q8R127 | cytosol | - | Sccpdh | -
draw_prot_Q8R173 | 34.0409 prot_pool → prot_Q8R173 | cytosol | - | Zdhhc3 | -
draw_prot_Q8R197 | 30.2496 prot_pool → prot_Q8R197 | cytosol | - | Olah | -
draw_prot_Q8R1C6 | 43.5857 prot_pool → prot_Q8R1C6 | cytosol | - | Mettl22 | -
draw_prot_Q8R1F5 | 30.4484 prot_pool → prot_Q8R1F5 | cytosol | - | Hyi | -
draw_prot_Q8R1I1 | 7.4454 prot_pool → prot_Q8R1I1 | cytosol | - | Uqcr10 | -
draw_prot_Q8R1K1 | 39.0564 prot_pool → prot_Q8R1K1 | cytosol | - | Ubac2 | -
draw_prot_Q8R1K4 | 51.9653 prot_pool → prot_Q8R1K4 | cytosol | - | Phykpl | -
draw_prot_Q8R1Q9 | 34.1187 prot_pool → prot_Q8R1Q9 | cytosol | - | Rbks | -
draw_prot_Q8R1S0 | 51.3923 prot_pool → prot_Q8R1S0 | cytosol | - | Coq6 | -
draw_prot_Q8R238 | 34.7317 prot_pool → prot_Q8R238 | cytosol | - | Sds | -
draw_prot_Q8R2F2 | 37.4903 prot_pool → prot_Q8R2F2 | cytosol | - | Degs2 | -
draw_prot_Q8R2G4 | 42.0145 prot_pool → prot_Q8R2G4 | cytosol | - | Art3 | -
draw_prot_Q8R2H9 | 29.911 prot_pool → prot_Q8R2H9 | cytosol | - | Phospho1 | -
draw_prot_Q8R2Q4 | 86.108 prot_pool → prot_Q8R2Q4 | cytosol | - | Gfm2 | -
draw_prot_Q8R2R1 | 85.2336 prot_pool → prot_Q8R2R1 | cytosol | - | Pomt1 | -
draw_prot_Q8R2U0 | 39.7744 prot_pool → prot_Q8R2U0 | cytosol | - | Seh1l | -
draw_prot_Q8R2U6 | 20.1556 prot_pool → prot_Q8R2U6 | cytosol | - | Nudt4 | -
draw_prot_Q8R2W9 | 41.1195 prot_pool → prot_Q8R2W9 | cytosol | - | Pank3 | -
draw_prot_Q8R2Y0 | 38.2042 prot_pool → prot_Q8R2Y0 | cytosol | - | Abhd6 | -
draw_prot_Q8R2Y3 | 59.1449 prot_pool → prot_Q8R2Y3 | cytosol | - | Dolk | -
draw_prot_Q8R2Y8 | 19.5264 prot_pool → prot_Q8R2Y8 | cytosol | - | Ptrh2 | -
draw_prot_Q8R322 | 79.5738 prot_pool → prot_Q8R322 | cytosol | - | Gle1 | -
draw_prot_Q8R332 | 59.4446 prot_pool → prot_Q8R332 | cytosol | - | Nupl1 | -
draw_prot_Q8R3B1 | 85.8725 prot_pool → prot_Q8R3B1 | cytosol | - | Plcd1 | -
draw_prot_Q8R3F5 | 41.928 prot_pool → prot_Q8R3F5 | cytosol | - | Mcat | -
draw_prot_Q8R3F9 | 94.6025 prot_pool → prot_Q8R3F9 | cytosol | - | Tut1 | -
draw_prot_Q8R3H7 | 41.8126 prot_pool → prot_Q8R3H7 | cytosol | - | Hs2st1 | -
draw_prot_Q8R3I2 | 58.9945 prot_pool → prot_Q8R3I2 | cytosol | - | Lpcat4 | -
draw_prot_Q8R3I9 | 43.3699 prot_pool → prot_Q8R3I9 | cytosol | - | B3gnt8 | -
draw_prot_Q8R3L8 | 53.2092 prot_pool → prot_Q8R3L8 | cytosol | - | Cdk8 | -
draw_prot_Q8R3P0 | 35.3442 prot_pool → prot_Q8R3P0 | cytosol | - | Aspa | -
draw_prot_Q8R3U1 | 17.8716 prot_pool → prot_Q8R3U1 | cytosol | - | Plaat3 | -
draw_prot_Q8R429 | 109.425 prot_pool → prot_Q8R429 | cytosol | - | Atp2a1 | -
draw_prot_Q8R480 | 74.7758 prot_pool → prot_Q8R480 | cytosol | - | Nup85 | -
draw_prot_Q8R4G6 | 84.5498 prot_pool → prot_Q8R4G6 | cytosol | - | Mgat5 | -
draw_prot_Q8R4H4 | 49.1507 prot_pool → prot_Q8R4H4 | cytosol | - | Cpa5 | -
draw_prot_Q8R4H7 | 57.4883 prot_pool → prot_Q8R4H7 | cytosol | - | Nags | -
draw_prot_Q8R4K2 | 50.8713 prot_pool → prot_Q8R4K2 | cytosol | - | Irak4 | -
draw_prot_Q8R4N0 | 37.5481 prot_pool → prot_Q8R4N0 | cytosol | - | Clybl | -
draw_prot_Q8R4R6 | 34.7855 prot_pool → prot_Q8R4R6 | cytosol | - | Nup35 | -
draw_prot_Q8R4V2 | 26.186 prot_pool → prot_Q8R4V2 | cytosol | - | Dusp15 | -
draw_prot_Q8R4X1 | 32.0813 prot_pool → prot_Q8R4X1 | cytosol | - | Acer1 | -
draw_prot_Q8R516 | 105.96 prot_pool → prot_Q8R516 | cytosol | - | Mib2 | -
draw_prot_Q8R519 | 38.0268 prot_pool → prot_Q8R519 | cytosol | - | Acmsd | -
draw_prot_Q8R5A0 | 49.5665 prot_pool → prot_Q8R5A0 | cytosol | - | Smyd2 | -
draw_prot_Q8R5F3 | 17.1066 prot_pool → prot_Q8R5F3 | cytosol | - | Oard1 | -
draw_prot_Q8R5H1 | 112.324 prot_pool → prot_Q8R5H1 | cytosol | - | Usp15 | -
draw_prot_Q8R5I6 | 25.5192 prot_pool → prot_Q8R5I6 | cytosol | - | Gstm4 | -
draw_prot_Q8R5K2 | 102.727 prot_pool → prot_Q8R5K2 | cytosol | - | Usp33 | -
draw_prot_Q8VBT2 | 34.5929 prot_pool → prot_Q8VBT2 | cytosol | - | Sds | -
draw_prot_Q8VBW1 | 70.9986 prot_pool → prot_Q8VBW1 | cytosol | - | Slc6a8 | -
draw_prot_Q8VBW6 | 60.2728 prot_pool → prot_Q8VBW6 | cytosol | - | Nae1 | -
draw_prot_Q8VBY2 | 55.8372 prot_pool → prot_Q8VBY2 | cytosol | - | Camkk1 | -
draw_prot_Q8VC12 | 74.5897 prot_pool → prot_Q8VC12 | cytosol | - | Uroc1 | -
draw_prot_Q8VC19 | 71.017 prot_pool → prot_Q8VC19 | cytosol | - | Alas1 | -
draw_prot_Q8VC30 | 59.6907 prot_pool → prot_Q8VC30 | cytosol | - | Tkfc | -
draw_prot_Q8VC34 | 68.5293 prot_pool → prot_Q8VC34 | cytosol | - | Rpap2 | -
draw_prot_Q8VC56 | 55.5165 prot_pool → prot_Q8VC56 | cytosol | - | Rnf8 | -
draw_prot_Q8VC60 | 73.2782 prot_pool → prot_Q8VC60 | cytosol | - | Glb1l | -
draw_prot_Q8VC90 | 30.7076 prot_pool → prot_Q8VC90 | cytosol | - | Zdhhc12 | -
draw_prot_Q8VC97 | 43.9366 prot_pool → prot_Q8VC97 | cytosol | - | Upb1 | -
draw_prot_Q8VCB1 | 75.4088 prot_pool → prot_Q8VCB1 | cytosol | - | Ndc1 | -
draw_prot_Q8VCB3 | 80.87 prot_pool → prot_Q8VCB3 | cytosol | - | Gys2 | -
draw_prot_Q8VCC1 | 29.1805 prot_pool → prot_Q8VCC1 | cytosol | - | Hpgd | -
draw_prot_Q8VCE6 | 25.6023 prot_pool → prot_Q8VCE6 | cytosol | - | Nt5m | -
draw_prot_Q8VCF1 | 45.6521 prot_pool → prot_Q8VCF1 | cytosol | - | Cant1 | -
draw_prot_Q8VCH0 | 43.9951 prot_pool → prot_Q8VCH0 | cytosol | - | Acaa1b | -
draw_prot_Q8VCH6 | 60.1117 prot_pool → prot_Q8VCH6 | cytosol | - | Dhcr24 | -
draw_prot_Q8VCH7 | 38.0751 prot_pool → prot_Q8VCH7 | cytosol | - | Rdh10 | -
draw_prot_Q8VCM4 | 42.1454 prot_pool → prot_Q8VCM4 | cytosol | - | Lipt1 | -
draw_prot_Q8VCM5 | 39.8346 prot_pool → prot_Q8VCM5 | cytosol | - | Mul1 | -
draw_prot_Q8VCN5 | 43.5668 prot_pool → prot_Q8VCN5 | cytosol | - | Cth | -
draw_prot_Q8VCP8 | 19.9471 prot_pool → prot_Q8VCP8 | cytosol | - | Ak6 | -
draw_prot_Q8VCQ6 | 49.3162 prot_pool → prot_Q8VCQ6 | cytosol | - | Sgms1 | -
draw_prot_Q8VCR8 | 65.9892 prot_pool → prot_Q8VCR8 | cytosol | - | Mylk2 | -
draw_prot_Q8VCS0 | 57.7064 prot_pool → prot_Q8VCS0 | cytosol | - | Pglyrp2 | -
draw_prot_Q8VCS3 | 46.5802 prot_pool → prot_Q8VCS3 | cytosol | - | Fam20b | -
draw_prot_Q8VCT3 | 72.4156 prot_pool → prot_Q8VCT3 | cytosol | - | Rnpep | -
draw_prot_Q8VCT4 | 61.7871 prot_pool → prot_Q8VCT4 | cytosol | - | Ces1d | -
draw_prot_Q8VCT9 | 63.4697 prot_pool → prot_Q8VCT9 | cytosol | - | Tesk2 | -
draw_prot_Q8VCU1 | 63.3524 prot_pool → prot_Q8VCU1 | cytosol | - | Ces3b | -
draw_prot_Q8VCW8 | 67.9499 prot_pool → prot_Q8VCW8 | cytosol | - | Acsf2 | -
draw_prot_Q8VCX1 | 37.2894 prot_pool → prot_Q8VCX1 | cytosol | - | Akr1d1 | -
draw_prot_Q8VCY8 | 36.9357 prot_pool → prot_Q8VCY8 | cytosol | - | Plppr2 | -
draw_prot_Q8VCZ9 | 50.723 prot_pool → prot_Q8VCZ9 | cytosol | - | Prodh2 | -
draw_prot_Q8VD53 | 31.3691 prot_pool → prot_Q8VD53 | cytosol | - | Acer2 | -
draw_prot_Q8VD65 | 152.598 prot_pool → prot_Q8VD65 | cytosol | - | Pik3r4 | -
draw_prot_Q8VDB2 | 54.5429 prot_pool → prot_Q8VDB2 | cytosol | - | Alg12 | -
draw_prot_Q8VDF2 | 88.3028 prot_pool → prot_Q8VDF2 | cytosol | - | Uhrf1 | -
draw_prot_Q8VDF3 | 42.7776 prot_pool → prot_Q8VDF3 | cytosol | - | Dapk2 | -
draw_prot_Q8VDG5 | 33.7938 prot_pool → prot_Q8VDG5 | cytosol | - | Ppcs | -
draw_prot_Q8VDG6 | 110.112 prot_pool → prot_Q8VDG6 | cytosol | - | Map3k21 | -
draw_prot_Q8VDG7 | 43.5615 prot_pool → prot_Q8VDG7 | cytosol | - | Pafah2 | -
draw_prot_Q8VDI9 | 69.5603 prot_pool → prot_Q8VDI9 | cytosol | - | Alg9 | -
draw_prot_Q8VDL4 | 53.9021 prot_pool → prot_Q8VDL4 | cytosol | - | Adpgk | -
draw_prot_Q8VDN2 | 112.981 prot_pool → prot_Q8VDN2 | cytosol | - | Atp1a1 | -
draw_prot_Q8VDP6 | 23.5988 prot_pool → prot_Q8VDP6 | cytosol | - | Cdipt | -
draw_prot_Q8VDQ8 | 43.2559 prot_pool → prot_Q8VDQ8 | cytosol | - | Sirt2 | -
draw_prot_Q8VDR7 | 40.5695 prot_pool → prot_Q8VDR7 | cytosol | - | Tgds | -
draw_prot_Q8VDU5 | 81.9121 prot_pool → prot_Q8VDU5 | cytosol | - | Snrk | -
draw_prot_Q8VDW4 | 17.3447 prot_pool → prot_Q8VDW4 | cytosol | - | Ube2w | -
draw_prot_Q8VDZ4 | 77.5001 prot_pool → prot_Q8VDZ4 | cytosol | - | Zdhhc5 | -
draw_prot_Q8VE01 | 21.1184 prot_pool → prot_Q8VE01 | cytosol | - | Dusp18 | -
draw_prot_Q8VE10 | 27.2286 prot_pool → prot_Q8VE10 | cytosol | - | Naa40 | -
draw_prot_Q8VE11 | 70.9322 prot_pool → prot_Q8VE11 | cytosol | - | Mtmr6 | -
draw_prot_Q8VEB4 | 47.3068 prot_pool → prot_Q8VEB4 | cytosol | - | Pla2g15 | -
draw_prot_Q8VEE0 | 24.9446 prot_pool → prot_Q8VEE0 | cytosol | - | Rpe | -
draw_prot_Q8VEI3 | 46.1317 prot_pool → prot_Q8VEI3 | cytosol | - | Hyal3 | -
draw_prot_Q8VEL2 | 72.4422 prot_pool → prot_Q8VEL2 | cytosol | - | Mtmr14 | -
draw_prot_Q8VEM1 | 46.3755 prot_pool → prot_Q8VEM1 | cytosol | - | Rnf130 | -
draw_prot_Q8VHB5 | 47.2643 prot_pool → prot_Q8VHB5 | cytosol | - | Car9 | -
draw_prot_Q8VHG0 | 63.7914 prot_pool → prot_Q8VHG0 | cytosol | - | Fmo4 | -
draw_prot_Q8VHH7 | 129.084 prot_pool → prot_Q8VHH7 | cytosol | - | Adcy3 | -
draw_prot_Q8VHJ5 | 88.3342 prot_pool → prot_Q8VHJ5 | cytosol | - | Mark1 | -
draw_prot_Q8VHL1 | 40.5058 prot_pool → prot_Q8VHL1 | cytosol | - | Setd7 | -
draw_prot_Q8VHQ9 | 67.354 prot_pool → prot_Q8VHQ9 | cytosol | - | Acot11 | -
draw_prot_Q8VI16 | 44.2308 prot_pool → prot_Q8VI16 | cytosol | - | B3gnt9 | -
draw_prot_Q8VI33 | 28.9789 prot_pool → prot_Q8VI33 | cytosol | - | Taf9 | -
draw_prot_Q8VI38 | 40.5018 prot_pool → prot_Q8VI38 | cytosol | - | Gbgt1 | -
draw_prot_Q8VI47 | 173.67 prot_pool → prot_Q8VI47 | cytosol | - | Abcc2 | -
draw_prot_Q8VIB3 | 37.8536 prot_pool → prot_Q8VIB3 | cytosol | - | St3gal6 | -
draw_prot_Q91UZ5 | 31.7159 prot_pool → prot_Q91UZ5 | cytosol | - | Impa2 | -
draw_prot_Q91V01 | 56.1462 prot_pool → prot_Q91V01 | cytosol | - | Lpcat3 | -
draw_prot_Q91V12 | 42.5365 prot_pool → prot_Q91V12 | cytosol | - | Acot7 | -
draw_prot_Q91V17 | 23.8425 prot_pool → prot_Q91V17 | cytosol | - | Znrf1 | -
draw_prot_Q91V79 | 32.2797 prot_pool → prot_Q91V79 | cytosol | - | Fitm1 | -
draw_prot_Q91V92 | 119.727 prot_pool → prot_Q91V92 | cytosol | - | Acly | -
draw_prot_Q91VA0 | 64.7598 prot_pool → prot_Q91VA0 | cytosol | - | Acsm1 | -
draw_prot_Q91VB2 | 53.2956 prot_pool → prot_Q91VB2 | cytosol | - | Camk1g | -
draw_prot_Q91VB4 | 113.181 prot_pool → prot_Q91VB4 | cytosol | - | Hps3 | -
draw_prot_Q91VD9 | 79.7762 prot_pool → prot_Q91VD9 | cytosol | - | Ndufs1 | -
draw_prot_Q91VE0 | 72.3179 prot_pool → prot_Q91VE0 | cytosol | - | Slc27a4 | -
draw_prot_Q91VF2 | 33.6643 prot_pool → prot_Q91VF2 | cytosol | - | Hnmt | -
draw_prot_Q91VJ4 | 54.1736 prot_pool → prot_Q91VJ4 | cytosol | - | Stk38 | -
draw_prot_Q91VM9 | 38.1141 prot_pool → prot_Q91VM9 | cytosol | - | Ppa2 | -
draw_prot_Q91VR2 | 32.8856 prot_pool → prot_Q91VR2 | cytosol | - | Atp5c1 | -
draw_prot_Q91VS7 | 17.5514 prot_pool → prot_Q91VS7 | cytosol | - | Mgst1 | -
draw_prot_Q91VT4 | 25.4144 prot_pool → prot_Q91VT4 | cytosol | - | Cbr4 | -
draw_prot_Q91W29 | 20.206 prot_pool → prot_Q91W29 | cytosol | - | Cox4i2 | -
draw_prot_Q91W36 | 58.8674 prot_pool → prot_Q91W36 | cytosol | - | Usp3 | -
draw_prot_Q91W43 | 113.267 prot_pool → prot_Q91W43 | cytosol | - | Gldc | -
draw_prot_Q91W63 | 22.3031 prot_pool → prot_Q91W63 | cytosol | - | Nmrk1 | -
draw_prot_Q91W82 | 22.2409 prot_pool → prot_Q91W82 | cytosol | - | Ube2e2 | -
draw_prot_Q91W89 | 115.687 prot_pool → prot_Q91W89 | cytosol | - | Man2c1 | -
draw_prot_Q91W97 | 102.258 prot_pool → prot_Q91W97 | cytosol | - | Hkdc1 | -
draw_prot_Q91WB2 | 29.7098 prot_pool → prot_Q91WB2 | cytosol | - | Plpp7 | -
draw_prot_Q91WC3 | 78.0165 prot_pool → prot_Q91WC3 | cytosol | - | Acsl6 | -
draw_prot_Q91WC9 | 73.9042 prot_pool → prot_Q91WC9 | cytosol | - | Daglb | -
draw_prot_Q91WD1 | 44.3564 prot_pool → prot_Q91WD1 | cytosol | - | Polr3d | -
draw_prot_Q91WD5 | 52.6253 prot_pool → prot_Q91WD5 | cytosol | - | Ndufs2 | -
draw_prot_Q91WF3 | 120.379 prot_pool → prot_Q91WF3 | cytosol | - | Adcy4 | -
draw_prot_Q91WF7 | 103.446 prot_pool → prot_Q91WF7 | cytosol | - | Fig4 | -
draw_prot_Q91WG5 | 62.9486 prot_pool → prot_Q91WG5 | cytosol | - | Prkag2 | -
draw_prot_Q91WG7 | 88.5224 prot_pool → prot_Q91WG7 | cytosol | - | Dgkg | -
draw_prot_Q91WG8 | 79.198 prot_pool → prot_Q91WG8 | cytosol | - | Gne | -
draw_prot_Q91WK5 | 18.6369 prot_pool → prot_Q91WK5 | cytosol | - | Gcsh | -
draw_prot_Q91WL5 | 58.3492 prot_pool → prot_Q91WL5 | cytosol | - | Cyp4a12a | -
draw_prot_Q91WL8 | 46.512 prot_pool → prot_Q91WL8 | cytosol | - | Wwox | -
draw_prot_Q91WN4 | 54.5312 prot_pool → prot_Q91WN4 | cytosol | - | Kmo | -
draw_prot_Q91WQ3 | 59.1046 prot_pool → prot_Q91WQ3 | cytosol | - | Yars | -
draw_prot_Q91WR8 | 24.903 prot_pool → prot_Q91WR8 | cytosol | - | Gpx6 | -
draw_prot_Q91WS4 | 39.8712 prot_pool → prot_Q91WS4 | cytosol | - | Bhmt2 | -
draw_prot_Q91WT9 | 61.5432 prot_pool → prot_Q91WT9 | cytosol | - | Cbs | -
draw_prot_Q91WU5 | 41.7931 prot_pool → prot_Q91WU5 | cytosol | - | As3mt | -
draw_prot_Q91WU6 | 35.213 prot_pool → prot_Q91WU6 | cytosol | - | Zdhhc7 | -
draw_prot_Q91WV7 | 78.1172 prot_pool → prot_Q91WV7 | cytosol | - | Slc3a1 | -
draw_prot_Q91WW7 | 45.7715 prot_pool → prot_Q91WW7 | cytosol | - | Pnpla3 | -
draw_prot_Q91X34 | 46.4813 prot_pool → prot_Q91X34 | cytosol | - | Baat | -
draw_prot_Q91X52 | 25.7457 prot_pool → prot_Q91X52 | cytosol | - | Dcxr | -